Vitamins and Cofactor Biosynthesis in an organism or community that the file does not name
Subsystem of SRR9206504.asm1 (Gibbons-Lab/2021_microbiome_course_data), a genome-scale metabolic model of an organism or community that the file does not name. It holds 5 reactions and 3 genes.
The model file names no subsystems; reactions are grouped by the subsystem or pathway that their identifiers have in BiGG, VMH, KEGG or MetaCyc, so a group may be only a fragment of its pathway.

reaction | equation | compartment | EC | gene rule | PMID
HMPK2: Hydroxymethylpyrimidine kinase (CTP) | 4-Amino-5-hydroxymethyl-2-methylpyrimidine + CTP -> 4-Amino-2-methyl-5-phosphomethylpyrimidine + CDP + H+ | cytosol | - | k141_88_148 | -
HMPK3: Hydroxymethylpyrimidine kinase (UTP) | 4-Amino-5-hydroxymethyl-2-methylpyrimidine + UTP -> 4-Amino-2-methyl-5-phosphomethylpyrimidine + H+ + UDP | cytosol | - | k141_88_148 | -
HMPK4: Hydroxymethylpyrimidine kinase (GTP) | 4-Amino-5-hydroxymethyl-2-methylpyrimidine + GTP -> 4-Amino-2-methyl-5-phosphomethylpyrimidine + GDP + H+ | cytosol | - | k141_88_148 | -
MTHFR: 5,10-methylenetetrahydrofolate reductase (FADH2) | FADH2 + H+ + 5,10-Methylenetetrahydrofolate -> 5-Methyltetrahydrofolate + FAD | cytosol | 1.7.99.5 | k141_10_61 | -
PPNCL: Phosphopantothenate-cysteine ligase | D-4'-Phosphopantothenate + CTP + L-Cysteine -> N-((R)-4-Phosphopantothenoyl)-L-cysteine + CDP + H+ + Phosphate | cytosol | 6.3.2.5 | k141_34_6 | -

Genes: k141_88_148, k141_10_61, k141_34_6